One subsystem of AGORA2 Streptococcus sanguinis SK160, a genome-scale metabolic model of Streptococcus sanguinis SK160, version 2.01: 29 reactions and 36 genes.

reaction | equation | compartment | EC | gene rule | PMID
4-amino-4-deoxychorismate synthase | chorismate + L-glutamine → 4-amino-4-deoxychorismate + L-glutamate | cytosol | 2.6.1.85 | 888812.3.1107_21.peg or 888812.3.416_22.peg | -
4-aminobenzoate synthase | 4-amino-4-deoxychorismate → 4-Aminobenzoate + H+ + Pyruvate | cytosol | 4.1.3.38 | 888812.3.416_22.peg | -
dihydropteroate synthase | 2-Amino-4-hydroxy-6-hydroxymethyl-7,8-dihydropteridine + 4-Aminobenzoate → Dihydropteroate + H2O | cytosol | 2.5.1.15 | (HMPREF9384_RS09965 or WP_002911074.1) or WP_002912804.1 | -
dihydrofolate synthase | ATP + Dihydropteroate + L-glutamate → ADP + 7,8-Dihydrofolate + H+ + phosphate | cytosol | 6.3.2.12 | 888812.3.202_11_19.peg or 888812.3.639_11_19.peg | -
dihydrofolate reductase | 7,8-Dihydrofolate + NADP+ ⇌ Folate + NADPH | cytosol | 1.5.1.3 | WP_002906638.1 or HMPREF9384_RS06970 or HMPREF9384_RS03450 | -
Dihydrofolate Reductase | 7,8-Dihydrofolate + H+ + NADPH ⇌ NADP+ + 5,6,7,8-Tetrahydrofolate | cytosol | 1.5.1.3 | 888812.3.1552_12.peg | -
5-Formyltetrahydrofolate:L-glutamate N-formiminotransferase | 5-formyltetrahydrofolate(2-) + L-glutamate ⇌ H+ + N-Formyl-L-glutamate + 5,6,7,8-Tetrahydrofolate | cytosol | - | WP_002911305.1 or HMPREF9384_RS08410 | -
TetrahydrofolateL-glutamate gamma-ligase (ADP-forming) | ATP + L-glutamate + 5,6,7,8-Tetrahydrofolate → ADP + H+ + phosphate + Tetrahydrofolyl-[Glu](2) | cytosol | 6.3.2.17 | 888812.3.202_11_19.peg or 888812.3.639_11_19.peg | -
Formate-Tetrahydrofolate Ligase | ATP + Formate + 5,6,7,8-Tetrahydrofolate → 10-Formyltetrahydrofolate + ADP + phosphate | cytosol | 6.3.2.17 | HMPREF9384_RS08840 or WP_002912498.1 or WP_032909767.1 or HMPREF9384_RS02970 | -
Folylpolyglutamate Synthetase (10Fthf) | 10-Formyltetrahydrofolate + ATP + 4 L-glutamate → 10-formyltetrahydrofolate-[Glu](5) + ADP + 3 H2O + H+ + phosphate | cytosol | 6.3.2.17 | (HMPREF9384_RS09960 or HMPREF9384_RS07830) and (WP_002911075.1 or HMPREF9384_RS09960 or HMPREF9384_RS07830 or WP_002911445.1) | -
Methenyltetrahydrofolate Cyclohydrolase | H2O + 5,10-Methenyltetrahydrofolate ⇌ 10-Formyltetrahydrofolate + H+ | cytosol | 3.5.4.9 | (WP_002912498.1 or HMPREF9384_RS02970 or WP_032909767.1 or HMPREF9384_RS08840) or (HMPREF9384_RS05430 and HMPREF9384_RS05430) | -
Glutamate formiminotransferase (EC 2.1.2.5) @ Glutamate formyltransferase | 5-Formiminotetrahydrofolate + L-glutamate ⇌ N-Formimidoyl-L-glutamate + H+ + 5,6,7,8-Tetrahydrofolate | cytosol | 2.1.2.5 | (WP_002907222.1 or HMPREF9384_RS08830) or (WP_002911305.1 or HMPREF9384_RS08410) | -
Glycine Cleavage System | Glycine + NAD+ + 5,6,7,8-Tetrahydrofolate → CO2 + 5,10-Methylenetetrahydrofolate + NADH + Ammonium | cytosol | 2.1.2.10 | HMPREF9384_RS08220 or WP_002911332.1 | -
methylenetetrahydrofolate reductase NADPH2 | 5-Methyltetrahydrofolate + NADP+ ⇌ 2 H+ + 5,10-Methylenetetrahydrofolate + NADPH | cytosol | 1.5.1.20 | HMPREF9384_RS08925 | -
Methylenetetrahydrofolate Dehydrogenase (NADP) | 5,10-Methylenetetrahydrofolate + NADP+ ⇌ 5,10-Methenyltetrahydrofolate + NADPH | cytosol | 1.5.1.5 | HMPREF9384_RS05430 and HMPREF9384_RS05430 | -
aminomethyltransferase | 5-formyltetrahydrofolate(2-) + H+ ⇌ H2O + 5,10-Methenyltetrahydrofolate | cytosol | - | WP_002911332.1 or HMPREF9384_RS08220 | -
Formiminotetrahydrofolate Cyclodeaminase (Ec 4.3.1.4) | 5-Formiminotetrahydrofolate + 2 H+ ⇌ 5,10-Methenyltetrahydrofolate + Ammonium | cytosol | 3.2.1.18 | HMPREF9384_RS08835 | -
rxn03005 | N2-Formyl-N1-(5-phospho-D-ribosyl)glycinamide + 2 H+ + 5,6,7,8-Tetrahydrofolate ⇌ N1-(5-Phospho-D-ribosyl)glycinamide + H2O + 5,10-Methenyltetrahydrofolate | cytosol | - | HMPREF9384_RS08220 or WP_002911332.1 | -
dihydropteroate synthase | 2-Amino-4-hydroxy-6-hydroxymethyl-7,8-dihydropteridine diphosphate + 4-Aminobenzoate → Dihydropteroate + Diphosphate | cytosol | 2.5.1.15 | 888812.3.201.peg | -
alkaline phosphatase (Dihydroneopterin) | 7,8-dihydroneopterin 3-triphosphate(4-) + 3 H2O → Dihydroneopterin + 2 H+ + 3 phosphate | cytosol | 3.1.3.1 | WP_002909381.1 | -
dihydroneopterin aldolase | Dihydroneopterin → 2-Amino-4-hydroxy-6-hydroxymethyl-7,8-dihydropteridine + glycolaldehyde | cytosol | 4.1.2.25 | 888812.3.204_7.peg | -
2-amino-4-hydroxy-6-hydroxymethyldihydropteridine diphosphokinase | 2-Amino-4-hydroxy-6-hydroxymethyl-7,8-dihydropteridine + ATP → 2-Amino-4-hydroxy-6-hydroxymethyl-7,8-dihydropteridine diphosphate + AMP + H+ | cytosol | 2.7.6.3 | 888812.3.204_7.peg | -
Meso-diaminopimelate D-dehydrogenase | meso-2,6-Diaminoheptanedioate + H2O + NADP+ ⇌ H+ + L-2-Amino-6-oxopimelate + NADPH + Ammonium | cytosol | 1.4.1.16 | 888812.3.2207.peg | -
Dihydroneopterin triphosphate pyrophosphatase | 7,8-dihydroneopterin 3-triphosphate(4-) + H2O → Dihydroneopterin monophosphate + H+ + Diphosphate | cytosol | 3.6.1.- | 888812.3.1324_4.peg | -
5-Formethyltetrahydrofolate Cyclo-Ligase | 5-formyltetrahydrofolate(2-) + ATP → ADP + 5,10-Methenyltetrahydrofolate + phosphate | cytosol | 6.3.3.2 | WP_002911527.1 or HMPREF9384_RS07560 | -
GTP 7, 8-8, 9-Dihydrolase | GTP + H2O → Formamidopyrimidine nucleoside triphosphate | cytosol | 3.5.4.16 | HMPREF9384_RS09955 | -
Formamidopyrimidine Nucleoside Triphosphate 7, 8-8, 9-Dihydrolase | Formamidopyrimidine nucleoside triphosphate + H2O → 2,5-Diaminopyrimidine nucleoside triphosphate + Formate + H+ | cytosol | 3.5.4.16 | HMPREF9384_RS09955 | -
GTP 7, 8-8, 9-Dihydrolase | 2,5-Diaminopyrimidine nucleoside triphosphate → 2,5-Diamino-6-(5-triphosphoryl-3,4-trihydroxy-2-oxopentyl)- amino-4-oxopyrimidine | cytosol | 3.5.4.16 | HMPREF9384_RS09955 | -
2-Amino-4-Hydroxy-6- (Erythro-1, 2, 3-Trihydroxypropyl) Dihydropteridine Triphosphate 7, 8-8, 9-Dihydrolase | 7,8-dihydroneopterin 3-triphosphate(4-) + H2O → 2,5-Diamino-6-(5-triphosphoryl-3,4-trihydroxy-2-oxopentyl)- amino-4-oxopyrimidine | cytosol | 3.5.4.16 | HMPREF9384_RS09955 | -

Genes: WP_002911305.1, HMPREF9384_RS08410, 888812.3.416_22.peg, 888812.3.1107_21.peg, WP_002909381.1, 888812.3.2207.peg, WP_002906638.1, HMPREF9384_RS06970, HMPREF9384_RS03450, 888812.3.1552_12.peg, 888812.3.202_11_19.peg, 888812.3.639_11_19.peg, 888812.3.204_7.peg, HMPREF9384_RS09965, WP_002911074.1, WP_002912804.1, 888812.3.1324_4.peg, 888812.3.201.peg, WP_002911332.1, HMPREF9384_RS08220, HMPREF9384_RS08835, HMPREF9384_RS09960, HMPREF9384_RS07830, WP_002911075.1, WP_002911445.1, WP_002911527.1, HMPREF9384_RS07560, HMPREF9384_RS08840, WP_002912498.1, WP_032909767.1, HMPREF9384_RS02970, WP_002907222.1, HMPREF9384_RS08830, HMPREF9384_RS08925, HMPREF9384_RS05430, HMPREF9384_RS09955

Subsystem: Folate metabolism